A KEGG organism pathway
Organism: Caballeronia sp. NK8 (Prokaryotes > Bacteria > Betaproteobacteria > Caballeronia)
Projected from a reference pathway through KEGG orthologs, so not all of it need apply to this organism.

## Reaction sequence 1
1. Acetyl-CoA <=> Acetyl phosphate. Acetyl-CoA + Orthophosphate <=> CoA + Acetyl phosphate (R00230, EC 2.3.1.8). Catalysed by phosphate acetyltransferase: NK8_54450, NK8_71840, pta (NK8_76780).
2. Acetyl phosphate <=> Acetate. ATP + Acetate <=> ADP + Acetyl phosphate (R00315, EC 2.7.2.1). Catalysed by acetate kinase: NK8_54460.

## Further reactions
- Sulfoacetaldehyde => Acetyl phosphate + Sulfite. Sulfoacetaldehyde + Orthophosphate <=> Acetyl phosphate + Sulfite (R05651, EC 2.3.3.15). Catalysed by sulfoacetaldehyde acetyltransferase: xsc (NK8_76790).
- Sulfoacetate => Sulfoacetyl-CoA. Sulfoacetate + CoA + ATP <=> Sulfoacetyl-CoA + AMP + Diphosphate (R13030, EC 6.2.1.-). Catalysed by sulfoacetate-CoA ligase: NK8_76930.
- Sulfoacetyl-CoA => Sulfoacetaldehyde. Sulfoacetaldehyde + CoA + NADP+ <=> Sulfoacetyl-CoA + NADPH + H+ (R09557, EC 1.2.1.81). Catalysed by sulfoacetaldehyde dehydrogenase: NK8_76920.
- L-Glutamate => 2-Oxoglutarate. L-Glutamate + NAD+ + H2O <=> 2-Oxoglutarate + Ammonia + NADH + H+ (R00243, EC 1.4.1.2). Catalysed by glutamate dehydrogenase: NK8_33500.
- Taurine => Sulfoacetaldehyde. Taurine + H2O + 2 Ferricytochrome c <=> Sulfoacetaldehyde + Ammonia + 2 Ferrocytochrome c + 2 H+ (R01685, EC 1.4.2.-). Catalysed by taurine dehydrogenase small subunit: NK8_76890; taurine dehydrogenase large subunit: NK8_76880.
- Taurine => 5-L-Glutamyl-taurine. (5-L-Glutamyl)-peptide + Taurine <=> Peptide + 5-L-Glutamyl-taurine (R01687, EC 2.3.2.2). Catalysed by gamma-glutamyltranspeptidase / glutathione hydrolase: ggt (NK8_04050), ggt (NK8_37290), NK8_46060, NK8_76240.
- L-Alanine <=> Pyruvate. L-Alanine + NAD+ + H2O <=> Pyruvate + Ammonia + NADH + H+ (R00396, EC 1.4.1.1). Catalysed by alanine dehydrogenase: ald (NK8_48670).

## Compounds on the reference map, across all species
Pyruvate; Acetyl-CoA; L-Glutamate; 2-Oxoglutarate; Acetate; L-Alanine; Acetaldehyde; Sulfite; L-Cysteine; Acetyl phosphate; Taurine; L-Cysteate; Hypotaurine; Sulfoacetaldehyde; 3-Sulfino-L-alanine; Cysteamine; Taurocyamine; N-Phosphotaurocyamine; Taurocholate; 2-Hydroxyethanesulfonate; 5-L-Glutamyl-taurine; Aminoacetaldehyde; Sulfoacetate; Sulfoacetyl-CoA

Name of this pathway: Taurine and hypotaurine metabolism - Caballeronia sp. NK8
KEGG pathway cabk00430
Class: Metabolism > Metabolism of other amino acids

## Modules complete in this genome
- Phosphate acetyltransferase-acetate kinase pathway, acetyl-CoA => acetate (M00579)

## Related pathways
- Cysteine and methionine metabolism; Cyanoamino acid metabolism; Glutathione metabolism; Pyruvate metabolism; Sulfur metabolism
